Purine metabolism in Isoptericola variabilis 225
Subsystem of KBase model GCF_000215105.1, a genome-scale metabolic model of Isoptericola variabilis 225. It holds 53 reactions and 47 genes.
The model file names no subsystems; reactions are grouped by the subsystem or pathway that their identifiers have in BiGG, VMH, KEGG or MetaCyc, so a group may be only a fragment of its pathway.

- ATP + AMP + H+ <=> 2 ADP in the cytosol. ATP:AMP phosphotransferase (EC 2.7.4.3), encoded by ISOVA_RS03410.
- H+ + 5'-Phosphoribosyl-4-carboxy-5-aminoimidazole => CO2 + AIR in the cytosol. 1-(5-Phospho-D-ribosyl)-5-amino-4-imidazolecarboxylate carboxy-lyase (EC 4.1.1.21), encoded by (ISOVA_RS12170 and ISOVA_RS12165) or ISOVA_RS12170 or ISOVA_RS12165.
- ATP + 5'-Phosphoribosylformylglycinamidine <=> ADP + Phosphate + H+ + AIR in the cytosol. 2-(Formamido)-N1-(5-phosphoribosyl)acetamidine cyclo-ligase (ADP-forming) (EC 6.3.3.1), encoded by ISOVA_RS01745.
- H2O + dGMP => Phosphate + Deoxyguanosine in the cytosol. 2'-Deoxyguanosine 5'-monophosphate phosphohydrolase (EC 3.1.3.5), encoded by ISOVA_RS14850 and ISOVA_RS01730.
- H2O + dGTP <=> Deoxyguanosine + Triphosphate in the cytosol. dGTP triphosphohydrolase (EC 3.1.5.1), encoded by ISOVA_RS09770.
- Phosphate + Deoxyguanosine <=> Guanine + deoxyribose-1-phosphate in the cytosol. Deoxyguanosine:orthophosphate ribosyltransferase (EC 2.4.2.1, 2.4.2.4), encoded by ISOVA_RS04910.
- Phosphate + Guanosine <=> Guanine + Ribose 1-phosphate in the cytosol. guanosine:phosphate alpha-D-ribosyltransferase (EC 2.4.2.1, 2.4.2.15), encoded by ISOVA_RS04910.
- PRPP + Guanine => PPi + H+ + GMP in the cytosol. GMP:diphosphate 5-phospho-alpha-D-ribosyltransferase (EC 2.4.2.22, 2.4.2.7, 2.4.2.8), encoded by ISOVA_RS13370.
- H2O + GMP => Phosphate + Guanosine in the cytosol. Guanosine 5'-monophosphate phosphohydrolase (EC 3.1.3.5), encoded by ISOVA_RS14850 and ISOVA_RS01730.
- ATP + H+ + GMP <=> ADP + GDP in the cytosol. ATP:GMP phosphotransferase (EC 2.7.4.8), encoded by ISOVA_RS08065.
- Phosphate + Inosine <=> HYXN + Ribose 1-phosphate in the cytosol. inosine:phosphate alpha-D-ribosyltransferase (EC 2.4.2.1, 2.4.2.15), encoded by ISOVA_RS04910.
- PRPP + HYXN => PPi + H+ + IMP in the cytosol. IMP:diphosphate phospho-D-ribosyltransferase (EC 2.4.2.8), encoded by ISOVA_RS13370.
- GTP + L-Aspartate + IMP => Phosphate + GDP + 2 H+ + Adenylosuccinate in the cytosol. IMP:L-aspartate ligase (GDP-forming) (EC 6.3.4.4), encoded by ISOVA_RS01560.
- Adenylosuccinate <=> AMP + Fumarate in the cytosol. N6-(1,2-dicarboxyethyl)AMP AMP-lyase (fumarate-forming) (EC 4.3.2.2), encoded by ISOVA_RS01195 and ISOVA_RS01010.
- SAICAR <=> H+ + Fumarate + AICAR in the cytosol. 1-(5'-Phosphoribosyl)-5-amino-4-(N-succinocarboxamide)-imidazole AMP-lyase (EC 4.3.2.2), encoded by ISOVA_RS01195 and ISOVA_RS01010.
- 10-Formyltetrahydrofolate + AICAR <=> Tetrahydrofolate + FAICAR in the cytosol. 10-Formyltetrahydrofolate:5'-phosphoribosyl-5-amino-4-imidazolecarboxamide formyltransferase (EC 2.1.2.3), encoded by ISOVA_RS03850.
- 10-Formyltetrahydrofolate + GAR <=> H+ + Tetrahydrofolate + N-Formyl-GAR in the cytosol. 10-Formyltetrahydrofolate:5'-phosphoribosylglycinamide formyltransferase (EC 2.1.2.2), encoded by ISOVA_RS03840.
- H2O + ATP + L-Glutamine + N-Formyl-GAR => ADP + Phosphate + L-Glutamate + H+ + 5'-Phosphoribosylformylglycinamidine in the cytosol. 5'-Phosphoribosylformylglycinamide:L-glutamine amido-ligase (ADP-forming) (EC 6.3.5.3), encoded by ISOVA_RS01590 and ISOVA_RS01595 and ISOVA_RS01700.
- H2O + IMP <=> FAICAR in the cytosol. IMP 1,2-hydrolase (decyclizing) (EC 2.1.2.3, 3.5.4.10), encoded by ISOVA_RS03850.
- H2O + IMP => Phosphate + Inosine in the cytosol. Inosine 5'-monophosphate phosphohydrolase (EC 3.1.3.5, 3.1.3.99), encoded by ISOVA_RS14850 and ISOVA_RS01730.
- H2O + NAD + IMP <=> NADH + H+ + XMP in the cytosol. IMP:NAD+ oxidoreductase (EC 1.1.1.205), encoded by ISOVA_RS08900 and ISOVA_RS03610 and ISOVA_RS09480.
- H2O + ATP + L-Glutamine + XMP => PPi + AMP + L-Glutamate + 3 H+ + GMP in the cytosol. Xanthosine-5'-phosphate:L-glutamine amido-ligase (AMP-forming) (EC 6.3.5.2), encoded by ISOVA_RS03720.
- H2O + XMP => Phosphate + Xanthosine in the cytosol. Xanthosine 5'-phosphate phosphohydrolase (EC 3.1.3.5), encoded by ISOVA_RS14850 and ISOVA_RS01730.
- Phosphate + Xanthosine <=> XAN + Ribose 1-phosphate in the cytosol. Xanthosine:orthophosphate ribosyltransferase (EC 2.4.2.-, 2.4.2.1), encoded by ISOVA_RS04910.
- PRPP + XAN => PPi + H+ + XMP in the cytosol. XMP:pyrophosphate phosphoribosyltransferase (EC 2.4.2.22, 2.4.2.8), encoded by ISOVA_RS13370.
- Phosphate + Adenosine <=> Adenine + Ribose 1-phosphate in the cytosol. Adenosine:phosphate alpha-D-ribosyltransferase (EC 2.4.2.1), encoded by ISOVA_RS04910.
- PRPP + Adenine => PPi + AMP + H+ in the cytosol. AMP:diphosphate phospho-D-ribosyltransferase (EC 2.4.2.7, 2.4.2.8), encoded by ISOVA_RS08295.
- Phosphate + Deoxyadenosine <=> Adenine + deoxyribose-1-phosphate in the cytosol. Deoxyadenosine:orthophosphate ribosyltransferase (EC 2.4.2.1), encoded by ISOVA_RS04910.
- Phosphate + Deoxyinosine <=> HYXN + deoxyribose-1-phosphate in the cytosol. Deoxyinosine:orthophosphate ribosyltransferase (EC 2.4.2.1, 2.4.2.4), encoded by ISOVA_RS04910.
- 5-Hydroxy-2-oxo-4-ureido-2,5-dihydro-1H-imidazole-5-carboxylate => CO2 + (R)-Allantoin in the cytosol. rxn04457, no gene assigned.
- H2O + L-Glutamine + PRPP => PPi + L-Glutamate + H+ + 5-Phosphoribosylamine in the cytosol. 5-phosphoribosylamine:diphosphate phospho-alpha-D-ribosyltransferase (glutamate-amidating) (EC 2.4.2.14), encoded by ISOVA_RS01740.
- ATP + Glycine + 5-Phosphoribosylamine => ADP + Phosphate + H+ + GAR in the cytosol. 5-Phospho-D-ribosylamine:glycine ligase (ADP-forming) (EC 6.3.4.13), encoded by ISOVA_RS01565.
- ATP + GDP <=> ADP + GTP in the cytosol. ATP:GDP phosphotransferase (EC 2.7.4.6), encoded by ISOVA_RS05930.
- H2O + AMP => Phosphate + Adenosine in the cytosol. Adenosine 5'-monophosphate phosphohydrolase (EC 3.1.3.5), encoded by ISOVA_RS14850 and ISOVA_RS01730.
- H2O + H+ + Adenosine => NH3 + Inosine in the cytosol. Adenosine aminohydrolase (EC 3.5.4.4), encoded by ISOVA_RS03190 and ISOVA_RS04885.
- ATP + H+ + dGMP <=> ADP + dGDP in the cytosol. ATP:(d)GMP phosphotransferase (EC 2.7.4.12, 2.7.4.8), encoded by ISOVA_RS08065.
- ATP + dGDP <=> ADP + dGTP in the cytosol. ATP:dGDP phosphotransferase (EC 2.7.4.6), encoded by ISOVA_RS05930.
- ATP + L-Aspartate + 5'-Phosphoribosyl-4-carboxy-5-aminoimidazole => ADP + Phosphate + H+ + SAICAR in the cytosol. 1-(5-Phosphoribosyl)-5-amino-4-carboxyimidazole:L-aspartate ligase (ADP-forming) (EC 6.3.2.6), encoded by ISOVA_RS01575.
- ATP + IDP <=> ADP + ITP in the cytosol. ATP:IDP phosphotransferase (EC 2.7.4.6), encoded by ISOVA_RS05930.
- H2O + ADPribose => AMP + 2 H+ + ribose-5-phosphate in the cytosol. ADPribose ribophosphohydrolase (EC 3.6.1.-, 3.6.1.13, 3.6.1.21), encoded by ISOVA_RS05230 and ISOVA_RS06860.
- ADP + trdrd => H2O + dADP + trdox in the cytosol. 2'-Deoxyadenosine 5'-diphosphate:oxidized-thioredoxin 2'-oxidoreductase (EC 1.17.4.1), encoded by ISOVA_RS11480 and ISOVA_RS11485 and ISOVA_RS11490.
- ATP + H+ + dAMP <=> ADP + dADP in the cytosol. ATP:dAMP phosphotransferase (EC 2.7.4.11, 2.7.4.3), encoded by ISOVA_RS03410.
- ATP + dADP <=> ADP + dATP in the cytosol. ATP:dADP phosphotransferase (EC 2.7.4.6), encoded by ISOVA_RS05930.
- ATP + Sulfate <=> PPi + APS in the cytosol. ATP:sulfate adenylyltransferase (EC 2.7.7.4), encoded by ISOVA_RS11955 or ISOVA_RS11950.
- ATP + APS <=> ADP + 3-phosphoadenylylsulfate + H+ in the cytosol. ATP:adenylylsulfate 3'-phosphotransferase (EC 2.7.1.25), encoded by ISOVA_RS11970.
- ATP + GTP <=> AMP + 2 H+ + Guanosine 5'-triphosphate,3'-diphosphate in the cytosol. ATP:GTP 3'-diphosphotransferase (EC 2.7.6.5), encoded by ISOVA_RS08290 or (ISOVA_RS07615 and ISOVA_RS15485).
- ATP => PPi + H+ + cAMP in the cytosol. ATP diphosphate-lyase (cyclizing; 3',5'-cyclic-AMP-forming) (EC 4.6.1.1), encoded by ISOVA_RS04980 or ISOVA_RS04980.
- H2O + 2 H+ + Urea => CO2 + 2 NH3 in the cytosol. Urea amidohydrolase (EC 3.5.1.5), encoded by (ISOVA_RS11400 and ISOVA_RS11395) or (ISOVA_RS11385 and ISOVA_RS11390 and ISOVA_RS15620).
- H2O + 2',3'-Cyclic AMP => H+ + 3'-AMP in the cytosol. 2',3'-Cyclic AMP 3'-nucleotidohydrolase (EC 3.1.4.16), encoded by ISOVA_RS09825.
- H2O + 2',3'-Cyclic GMP => H+ + Gp in the cytosol. 2',3'-Cyclic GMP 3'-nucleotidohydrolase (EC 3.1.4.16), encoded by ISOVA_RS09825.
- H2O + dAMP => Phosphate + Deoxyadenosine in the cytosol. 2'-Deoxyadenosine 5'-monophosphate phosphohydrolase (EC 3.1.3.5), encoded by ISOVA_RS14850 and ISOVA_RS01730.
- H2O + H+ + Deoxyadenosine => NH3 + Deoxyinosine in the cytosol. Deoxyadenosine aminohydrolase (EC 3.5.4.4), encoded by ISOVA_RS03190 and ISOVA_RS04885.
- GDP + trdrd => H2O + dGDP + trdox in the cytosol. 2'-Deoxyguanosine 5'-diphosphate:oxidized-thioredoxin 2'-oxidoreductase (EC 1.17.4.1), encoded by ISOVA_RS11480 and ISOVA_RS11485 and ISOVA_RS11490.